One subsystem of AGORA2 Cronobacter sakazakii 701, a genome-scale metabolic model of Cronobacter sakazakii 701, version 2.01: 3 reactions and 5 genes.

reaction | equation | compartment | EC | gene rule | PMID
4 hydroxybenzoate carboxy lyase phenol forming | 4-hydroxybenzoate + H+ <-> CO2 + Phenol | cytosol | - | WP_004385282.1 or BN129_RS18055 | -
4-Nitrophenyl phosphate phosphohydrolase | 4-nitrophenyl phosphate(2-) + H2O -> H+ + phosphate + 4-Hydroxynitrobenzene, p-Nitrophenol | cytosol | 3.1.3.1, 3.1.3.2, 3.1.3.41 | WP_044594588.1 or yidA | -
ATP:anthranilate N-adenylyltransferase | anthranilate + ATP <-> N-Adenylylanthranilate + Diphosphate | cytosol | - | BN129_RS02635 | -

Genes: WP_004385282.1, BN129_RS18055, WP_044594588.1, yidA, BN129_RS02635

Subsystem: Aminobenzoate degradation